Fatty acid degradation (mitochondrial) in an organism or community that the file does not name
Subsystem of matlab (LabFisUFV/lista-GEM), a genome-scale metabolic model of an organism or community that the file does not name. It holds 60 reactions and 12 genes.
The model file names no subsystems; reactions are grouped by the subsystem or pathway that their identifiers have in BiGG, VMH, KEGG or MetaCyc, so a group may be only a fragment of its pathway.

1. acyl-CoA oxidase (hexacosanoyl-CoA), EC 1.3.3.6
   hexacosanoyl-CoA + FAD ⇌ trans-hexacos-2-enoyl-CoA + FADH2  (mitochondrion)
   Genes: ODQ74381.1 or ODQ74381.1 or ODQ75649.1 or ODQ72738.1 or ODQ74381.1 or ODQ74381.1
   Note: Included by getModelFromHomology

2. 2-enoyl-CoA hydratase (3-hydroxyhexacosanoyl-CoA), EC 4.2.1.119
   trans-hexacos-2-enoyl-CoA + H2O ⇌ (S)-3-hydroxyhexacosanoyl-CoA  (mitochondrion)
   Genes: ODQ69730.1
   Note: Included by getModelFromHomology

3. 3-hydroxyacyl-CoA dehydrogenase (3-oxohexacosanoyl-CoA), EC 1.1.1.35
   (S)-3-hydroxyhexacosanoyl-CoA + NAD ⇌ 3-oxohexacosanoyl-CoA + H+ + NADH  (mitochondrion)
   Genes: ODQ71633.1
   Note: Included by getModelFromHomology

4. acetyl-CoA C-acyltransferase (tetracosanoyl-CoA), EC 2.3.1.16
   3-oxohexacosanoyl-CoA + CoA ⇌ tetracosanoyl-CoA + acetyl-CoA  (mitochondrion)
   Genes: ODQ70042.1 or ODQ73140.1 or ODQ74452.1
   Note: Included by getModelFromHomology

5. acyl-CoA oxidase (tetracosanoyl-CoA), EC 1.3.3.6
   tetracosanoyl-CoA + FAD ⇌ trans-tetracos-2-enoyl-CoA + FADH2  (mitochondrion)
   Genes: ODQ74381.1 or ODQ74381.1 or ODQ75649.1 or ODQ72738.1 or ODQ74381.1 or ODQ74381.1
   Note: Included by getModelFromHomology

6. 2-enoyl-CoA hydratase (3-hydroxytetracosanoyl-CoA), EC 4.2.1.119
   trans-tetracos-2-enoyl-CoA + H2O ⇌ (R)-3-hydroxytetracosanoyl-CoA  (mitochondrion)
   Genes: ODQ69730.1
   Note: Included by getModelFromHomology

7. 3-hydroxyacyl-CoA dehydrogenase (3-oxotetracosanoyl-CoA), EC 1.1.1.35
   (R)-3-hydroxytetracosanoyl-CoA + NAD ⇌ 3-oxotetracosanoyl-CoA + H+ + NADH  (mitochondrion)
   Genes: ODQ71633.1
   Note: Included by getModelFromHomology

8. acetyl-CoA C-acyltransferase (docosanoyl-CoA), EC 2.3.1.16
   3-oxotetracosanoyl-CoA + CoA ⇌ docosanoyl-CoA + acetyl-CoA  (mitochondrion)
   Genes: ODQ70042.1 or ODQ73140.1 or ODQ74452.1
   Note: Included by getModelFromHomology

9. acyl-CoA oxidase (docosanoyl-CoA), EC 1.3.3.6
   docosanoyl-CoA + FAD ⇌ trans-docos-2-enoyl-CoA + FADH2  (mitochondrion)
   Genes: ODQ74381.1 or ODQ74381.1 or ODQ75649.1 or ODQ72738.1 or ODQ74381.1 or ODQ74381.1
   Note: Included by getModelFromHomology

10. 2-enoyl-CoA hydratase (3-hydroxydocosanoyl-CoA), EC 4.2.1.119
   trans-docos-2-enoyl-CoA + H2O ⇌ (R)-3-hydroxydocosanoyl-CoA  (mitochondrion)
   Genes: ODQ69730.1
   Note: Included by getModelFromHomology

11. 3-hydroxyacyl-CoA dehydrogenase (3-oxodocosanoyl-CoA), EC 1.1.1.35
   (R)-3-hydroxydocosanoyl-CoA + NAD ⇌ 3-oxodocosanoyl-CoA + H+ + NADH  (mitochondrion)
   Genes: ODQ71633.1
   Note: Included by getModelFromHomology

12. acetyl-CoA C-acyltransferase (icosanoyl-CoA), EC 2.3.1.16
   3-oxodocosanoyl-CoA + CoA ⇌ icosanoyl-CoA + acetyl-CoA  (mitochondrion)
   Genes: ODQ70042.1 or ODQ73140.1 or ODQ74452.1
   Note: Included by getModelFromHomology

13. acyl-CoA oxidase (icosanoyl-CoA), EC 1.3.3.6
   icosanoyl-CoA + FAD ⇌ trans-icos-2-enoyl-CoA + FADH2  (mitochondrion)
   Genes: ODQ74381.1 or ODQ74381.1 or ODQ75649.1 or ODQ72738.1 or ODQ74381.1 or ODQ74381.1
   Note: Included by getModelFromHomology

14. 2-enoyl-CoA hydratase (3-hydroxyicosanoyl-CoA), EC 4.2.1.119
   trans-icos-2-enoyl-CoA + H2O ⇌ (R)-3-hydroxyicosanoyl-CoA  (mitochondrion)
   Genes: ODQ69730.1
   Note: Included by getModelFromHomology

15. 3-hydroxyacyl-CoA dehydrogenase (3-oxoicosanoyl-CoA), EC 1.1.1.35
   (R)-3-hydroxyicosanoyl-CoA + NAD ⇌ 3-oxoicosanoyl-CoA + H+ + NADH  (mitochondrion)
   Genes: ODQ71633.1
   Note: Included by getModelFromHomology

16. acetyl-CoA C-acyltransferase (stearoyl-CoA), EC 2.3.1.16
   3-oxoicosanoyl-CoA + CoA ⇌ stearoyl-CoA + acetyl-CoA  (mitochondrion)
   Genes: ODQ70042.1 or ODQ73140.1 or ODQ74452.1
   Note: Included by getModelFromHomology

17. acyl-CoA oxidase (stearoyl-CoA), EC 1.3.3.6
   stearoyl-CoA + FAD ⇌ trans-octadec-2-enoyl-CoA + FADH2  (mitochondrion)
   Genes: ODQ74381.1 or ODQ74381.1 or ODQ75649.1 or ODQ72738.1 or ODQ74381.1 or ODQ74381.1
   Note: Included by getModelFromHomology

18. 2-enoyl-CoA hydratase (3-hydroxyoctadecanoyl-CoA), EC 4.2.1.119
   trans-octadec-2-enoyl-CoA + H2O ⇌ 3-hydroxyoctadecanoyl-CoA  (mitochondrion)
   Genes: ODQ69730.1
   Note: Included by getModelFromHomology

19. 3-hydroxyacyl-CoA dehydrogenase (3-oxooctadecanoyl-CoA), EC 1.1.1.35
   3-hydroxyoctadecanoyl-CoA + NAD ⇌ 3-oxooctadecanoyl-CoA + H+ + NADH  (mitochondrion)
   Genes: ODQ71633.1
   Note: Included by getModelFromHomology

20. acetyl-CoA C-acyltransferase (palmitoyl-CoA), EC 2.3.1.16
   3-oxooctadecanoyl-CoA + CoA ⇌ palmitoyl-CoA + acetyl-CoA  (mitochondrion)
   Genes: ODQ70042.1 or ODQ73140.1 or ODQ74452.1
   Note: Included by getModelFromHomology

21. acyl-CoA oxidase (palmitoyl-CoA), EC 1.3.3.6
   palmitoyl-CoA + FAD ⇌ hexadec-2-enoyl-CoA + FADH2  (mitochondrion)
   Genes: ODQ74381.1 or ODQ74381.1 or ODQ75649.1 or ODQ72738.1 or ODQ74381.1 or ODQ74381.1
   Note: Included by getModelFromHomology

22. 2-enoyl-CoA hydratase (3-hydroxyhexadecanoyl-CoA), EC 4.2.1.119
   hexadec-2-enoyl-CoA + H2O ⇌ (S)-3-hydroxypalmitoyl-CoA  (mitochondrion)
   Genes: ODQ69730.1
   Note: Included by getModelFromHomology

23. 3-hydroxyacyl-CoA dehydrogenase (3-oxohexadecanoyl-CoA), EC 1.1.1.35
   (S)-3-hydroxypalmitoyl-CoA + NAD ⇌ 3-oxopalmitoyl-CoA + H+ + NADH  (mitochondrion)
   Genes: ODQ71633.1
   Note: Included by getModelFromHomology

24. acetyl-CoA C-acyltransferase (myristoyl-CoA), EC 2.3.1.16
   3-oxopalmitoyl-CoA + CoA ⇌ myristoyl-CoA + acetyl-CoA  (mitochondrion)
   Genes: ODQ70042.1 or ODQ73140.1 or ODQ74452.1
   Note: Included by getModelFromHomology

25. acyl-CoA oxidase (tetradecanoyl-CoA), EC 1.3.3.6
   myristoyl-CoA + FAD ⇌ trans-tetradec-2-enoyl-CoA + FADH2  (mitochondrion)
   Genes: ODQ74381.1 or ODQ74381.1 or ODQ75649.1 or ODQ72738.1 or ODQ74381.1 or ODQ74381.1
   Note: Included by getModelFromHomology

26. 2-enoyl-CoA hydratase (3-hydroxytetradecanoyl-CoA), EC 4.2.1.119
   trans-tetradec-2-enoyl-CoA + H2O ⇌ (S)-3-hydroxytetradecanoyl-CoA  (mitochondrion)
   Genes: ODQ69730.1
   Note: Included by getModelFromHomology

27. 3-hydroxyacyl-CoA dehydrogenase (3-oxotetradecanoyl-CoA), EC 1.1.1.35
   (S)-3-hydroxytetradecanoyl-CoA + NAD ⇌ 3-oxotetradecanoyl-CoA + H+ + NADH  (mitochondrion)
   Genes: ODQ71633.1
   Note: Included by getModelFromHomology

28. acetyl-CoA C-acyltransferase (lauroyl-CoA), EC 2.3.1.16
   3-oxotetradecanoyl-CoA + CoA ⇌ lauroyl-CoA + acetyl-CoA  (mitochondrion)
   Genes: ODQ70042.1 or ODQ73140.1 or ODQ74452.1
   Note: Included by getModelFromHomology

29. acyl-CoA oxidase (lauroyl-CoA), EC 1.3.3.6
   lauroyl-CoA + FAD ⇌ trans-dodec-2-enoyl-CoA + FADH2  (mitochondrion)
   Genes: ODQ74381.1 or ODQ74381.1 or ODQ75649.1 or ODQ72738.1 or ODQ74381.1 or ODQ74381.1
   Note: Included by getModelFromHomology

30. 2-enoyl-CoA hydratase (3-hydroxydodecanoyl-CoA), EC 4.2.1.119
   trans-dodec-2-enoyl-CoA + H2O ⇌ (R)-3-hydroxylauroyl-CoA  (mitochondrion)
   Genes: ODQ69730.1
   Note: Included by getModelFromHomology

31. 3-hydroxyacyl-CoA dehydrogenase (3-oxododecanoyl-CoA), EC 1.1.1.35
   (R)-3-hydroxylauroyl-CoA + NAD ⇌ 3-oxolauroyl-CoA + H+ + NADH  (mitochondrion)
   Genes: ODQ71633.1
   Note: Included by getModelFromHomology

32. acetyl-CoA C-acyltransferase (decanoyl-CoA), EC 2.3.1.16
   3-oxolauroyl-CoA + CoA ⇌ decanoyl-CoA + acetyl-CoA  (mitochondrion)
   Genes: ODQ70042.1 or ODQ73140.1 or ODQ74452.1
   Note: Included by getModelFromHomology

33. acyl-CoA oxidase (decanoyl-CoA), EC 1.3.3.6
   decanoyl-CoA + FAD ⇌ trans-dec-2-enoyl-CoA + FADH2  (mitochondrion)
   Genes: ODQ74381.1 or ODQ74381.1 or ODQ75649.1 or ODQ72738.1 or ODQ74381.1 or ODQ74381.1
   Note: Included by getModelFromHomology

34. 2-enoyl-CoA hydratase (3-hydroxydecanoyl-CoA), EC 4.2.1.119
   trans-dec-2-enoyl-CoA + H2O ⇌ (R)-3-hydroxydecanoyl-CoA  (mitochondrion)
   Genes: ODQ69730.1
   Note: Included by getModelFromHomology

35. 3-hydroxyacyl-CoA dehydrogenase (3-oxodecanoyl-CoA), EC 1.1.1.35
   (R)-3-hydroxydecanoyl-CoA + NAD ⇌ 3-oxodecanoyl-CoA + H+ + NADH  (mitochondrion)
   Genes: ODQ71633.1
   Note: Included by getModelFromHomology

36. acetyl-CoA C-acyltransferase (octanoyl-CoA), EC 2.3.1.16
   3-oxodecanoyl-CoA + CoA ⇌ octanoyl-CoA + acetyl-CoA  (mitochondrion)
   Genes: ODQ70042.1 or ODQ73140.1 or ODQ74452.1
   Note: Included by getModelFromHomology

37. acyl-CoA oxidase (octanoyl-CoA), EC 1.3.3.6
   octanoyl-CoA + FAD ⇌ trans-oct-2-enoyl-CoA + FADH2  (mitochondrion)
   Genes: ODQ74381.1 or ODQ74381.1 or ODQ75649.1 or ODQ72738.1 or ODQ74381.1 or ODQ74381.1
   Note: Included by getModelFromHomology

38. 2-enoyl-CoA hydratase (3-hydroxyoctanoyl-CoA), EC 4.2.1.119
   trans-oct-2-enoyl-CoA + H2O ⇌ (R)-3-hydroxyoctanoyl-CoA  (mitochondrion)
   Genes: ODQ69730.1
   Note: Included by getModelFromHomology

39. 3-hydroxyacyl-CoA dehydrogenase (3-oxooctanoyl-CoA), EC 1.1.1.35
   (R)-3-hydroxyoctanoyl-CoA + NAD ⇌ 3-oxooctanoyl-CoA + H+ + NADH  (mitochondrion)
   Genes: ODQ71633.1
   Note: Included by getModelFromHomology

40. acetyl-CoA C-acyltransferase (hexanoyl-CoA), EC 2.3.1.16
   3-oxooctanoyl-CoA + CoA ⇌ hexanoyl-CoA + acetyl-CoA  (mitochondrion)
   Genes: ODQ70042.1 or ODQ73140.1 or ODQ74452.1
   Note: Included by getModelFromHomology

41. acyl-CoA oxidase (hexanoyl-CoA), EC 1.3.3.6
   hexanoyl-CoA + FAD ⇌ trans-hex-2-enoyl-CoA + FADH2  (mitochondrion)
   Genes: ODQ74381.1 or ODQ74381.1 or ODQ75649.1 or ODQ72738.1 or ODQ74381.1 or ODQ74381.1
   Note: Included by getModelFromHomology

42. 2-enoyl-CoA hydratase (3-hydroxyhexanoyl-CoA), EC 4.2.1.119
   trans-hex-2-enoyl-CoA + H2O ⇌ (R)-3-hydroxyhexanoyl-CoA  (mitochondrion)
   Genes: ODQ69730.1
   Note: Included by getModelFromHomology

43. 3-hydroxyacyl-CoA dehydrogenase (3-oxohexanoyl-CoA), EC 1.1.1.35
   (R)-3-hydroxyhexanoyl-CoA + NAD ⇌ 3-oxohexanoyl-CoA + H+ + NADH  (mitochondrion)
   Genes: ODQ71633.1
   Note: Included by getModelFromHomology

44. acetyl-CoA C-acyltransferase (butanoyl-CoA), EC 2.3.1.16
   3-oxohexanoyl-CoA + CoA ⇌ butanoyl-CoA + acetyl-CoA  (mitochondrion)
   Genes: ODQ70042.1 or ODQ73140.1 or ODQ74452.1
   Note: Included by getModelFromHomology

45. acyl-CoA oxidase (butanoyl-CoA), EC 1.3.3.6
   butanoyl-CoA + FAD ⇌ trans-but-2-enoyl-CoA + FADH2  (mitochondrion)
   Genes: ODQ74381.1 or ODQ74381.1 or ODQ75649.1 or ODQ72738.1 or ODQ74381.1 or ODQ74381.1
   Note: Included by getModelFromHomology

46. 2-enoyl-CoA hydratase (3-hydroxybutanoyl-CoA), EC 4.2.1.119
   trans-but-2-enoyl-CoA + H2O ⇌ (R)-3-hydroxybutanoyl-CoA  (mitochondrion)
   Genes: ODQ69730.1
   Note: Included by getModelFromHomology

47. 3-hydroxyacyl-CoA dehydrogenase (3-oxobutanoyl-CoA), EC 1.1.1.35
   (R)-3-hydroxybutanoyl-CoA + NAD ⇌ acetoacetyl-CoA + H+ + NADH  (mitochondrion)
   Genes: ODQ71633.1
   Note: Included by getModelFromHomology

48. acetyl-CoA C-acyltransferase (acetyl-CoA), EC 2.3.1.16
   acetoacetyl-CoA + CoA → 2 acetyl-CoA  (mitochondrion)
   Genes: ODQ70042.1 or ODQ73140.1 or ODQ74452.1
   Note: Included by getModelFromHomology

49. cytoplasmatic carnitine acyltransferase (C16:0), EC 2.3.1.7
   (R)-carnitine + palmitoyl-CoA → O-palmitoylcarnitine + CoA  (cytoplasm)
   Genes: ODQ72430.1
   Note: Included by getModelFromHomology

50. fatty acylcarnitine transport (C16:0)
   O-palmitoylcarnitine [cytoplasm] + (R)-carnitine [mitochondrion] ⇌ O-palmitoylcarnitine [mitochondrion] + (R)-carnitine [cytoplasm]
   Genes: ODQ70550.1 or ODQ72723.1 or ODQ76785.1
   Note: Included by getModelFromHomology

51. cytoplasmatic carnitine acyltransferase (C18:0), EC 2.3.1.7
   (R)-carnitine + stearoyl-CoA → O-stearoylcarnitine + CoA  (cytoplasm)
   Genes: ODQ72430.1
   Note: Included by getModelFromHomology

52. fatty acylcarnitine transport (C18:0)
   O-stearoylcarnitine [cytoplasm] + (R)-carnitine [mitochondrion] ⇌ O-stearoylcarnitine [mitochondrion] + (R)-carnitine [cytoplasm]
   Genes: ODQ70550.1 or ODQ72723.1 or ODQ76785.1
   Note: Included by getModelFromHomology

53. cytoplasmatic carnitine acyltransferase (C20:0), EC 2.3.1.7
   (R)-carnitine + icosanoyl-CoA → O-icosanoylcarnitine + CoA  (cytoplasm)
   Genes: ODQ72430.1
   Note: Included by getModelFromHomology

54. fatty acylcarnitine transport (C20:0)
   O-icosanoylcarnitine [cytoplasm] + (R)-carnitine [mitochondrion] ⇌ O-icosanoylcarnitine [mitochondrion] + (R)-carnitine [cytoplasm]
   Genes: ODQ70550.1 or ODQ72723.1 or ODQ76785.1
   Note: Included by getModelFromHomology

55. cytoplasmatic carnitine acyltransferase (C22:0), EC 2.3.1.7
   (R)-carnitine + docosanoyl-CoA → O-docosanoylcarnitine + CoA  (cytoplasm)
   Genes: ODQ72430.1
   Note: Included by getModelFromHomology

56. fatty acylcarnitine transport (C22:0)
   O-docosanoylcarnitine [cytoplasm] + (R)-carnitine [mitochondrion] ⇌ O-docosanoylcarnitine [mitochondrion] + (R)-carnitine [cytoplasm]
   Genes: ODQ70550.1 or ODQ72723.1 or ODQ76785.1
   Note: Included by getModelFromHomology

57. cytoplasmatic carnitine acyltransferase (C24:0), EC 2.3.1.7
   (R)-carnitine + tetracosanoyl-CoA → O-tetracosanoylcarnitine + CoA  (cytoplasm)
   Genes: ODQ72430.1
   Note: Included by getModelFromHomology

58. fatty acylcarnitine transport (C24:0)
   O-tetracosanoylcarnitine [cytoplasm] + (R)-carnitine [mitochondrion] ⇌ O-tetracosanoylcarnitine [mitochondrion] + (R)-carnitine [cytoplasm]
   Genes: ODQ70550.1 or ODQ72723.1 or ODQ76785.1
   Note: Included by getModelFromHomology

59. cytoplasmatic carnitine acyltransferase (C26:0), EC 2.3.1.7
   (R)-carnitine + hexacosanoyl-CoA → O-hexacosanoylcarnitine + CoA  (cytoplasm)
   Genes: ODQ72430.1
   Note: Included by getModelFromHomology

60. fatty acylcarnitine transport (C26:0)
   O-hexacosanoylcarnitine [cytoplasm] + (R)-carnitine [mitochondrion] ⇌ O-hexacosanoylcarnitine [mitochondrion] + (R)-carnitine [cytoplasm]
   Genes: ODQ70550.1 or ODQ72723.1 or ODQ76785.1
   Note: Included by getModelFromHomology